One subsystem of Klebsiella pneumoniae subsp. pneumoniae MGH 78578 (cnapy-org/metabolic-pathway-maps), a genome-scale metabolic model of Klebsiella pneumoniae subsp. pneumoniae MGH 78578: 3 reactions and 1 gene.

reaction | equation | compartment | EC | gene rule | PMID
Aminopropanol dehydrogenase reversible | Aminoacetone + H+ + NADH -> 1-Aminopropan-2-ol + NAD+ | cytosol | 1.1.1.75, 2.3.1.37 | - | -
L-cysteine | Hydrogen sulfide + L-Serine <-> L-Cysteine + H2O | cytosol | 4.2.1.22, 4.4.1.1 | KPN_03409 | -
Cystathionine beta synthase | L-Homocysteine + L-Serine -> L-Cystathionine + H2O | cytosol | 4.2.1.22 | KPN_03409 | -

Subsystem: Glycine, Serine and threonine metabolism